Cardiolipin Biosynthesis CL(i-13:0/15:0/i-19:0/20:0) (SMP0232904)

Organism: Homo sapiens
Category: Metabolite Pathway / Metabolic

Description:
Cardiolipin (CL) is an important component of the inner mitochondrial membrane where it constitutes about 20% of the total lipid composition. It is essential for the optimal function of numerous enzymes that are involved in mitochondrial energy metabolism (Wikipedia). Cardiolipin biosynthesis occurs mainly in the mitochondria, but there also exists an alternative synthesis route for CDP-diacylglycerol that takes place in the endoplasmic reticulum. This second route may supplement this pathway. All membrane-localized enzymes are coloured dark green in the image. First, dihydroxyacetone phosphate (or glycerone phosphate) from glycolysis is used by the cytosolic enzyme glycerol-3-phosphate dehydrogenase [NAD(+)] to synthesize sn-glycerol 3-phosphate. Second, the mitochondrial outer membrane enzyme glycerol-3-phosphate acyltransferase esterifies an acyl-group to the sn-1 position of sn-glycerol 3-phosphate to form 1-acyl-sn-glycerol 3-phosphate (lysophosphatidic acid or LPA). Third, the enzyme 1-acyl-sn-glycerol-3-phosphate acyltransferase converts LPA into phosphatidic acid (PA or 1,2-diacyl-sn-glycerol 3-phosphate) by esterifying an acyl-group to the sn-2 position of the glycerol backbone. PA is then transferred to the inner mitochondrial membrane to continue cardiolipin synthesis. Fourth, magnesium-dependent phosphatidate cytidylyltransferase catalyzes the conversion of PA into CDP-diacylglycerol. Fifth, CDP-diacylglycerol--glycerol-3-phosphate 3-phosphatidyltransferase synthesizes phosphatidylglycerophosphate (PGP). Sixth, phosphatidylglycerophosphatase and protein-tyrosine phosphatase dephosphorylates PGP to form phosphatidylglycerol (PG). Last, cardiolipin synthase catalyzes the synthesis of cardiolipin by transferring a phosphatidyl group from a second CDP-diacylglycerol to PG. It requires a divalent metal cation cofactor.

Reactions among these elements:
1. Dihydroxyacetone phosphate + NADH => Glycerol 3-phosphate + NAD; catalysed by Glycerol-3-phosphate dehydrogenase [NAD(+)], cytoplasmic (GPD1)
2. Isotridecanoyl-CoA + Glycerol 3-phosphate => Coenzyme A + LysoPA(i-13:0/0:0); catalysed by Glycerol-3-phosphate acyltransferase (GPAM)

Proteins:
Glycerol-3-phosphate dehydrogenase [NAD(+)], cytoplasmic (GPD1, P21695); 1-Acyl-sn-glycerol-3-phosphate acyltransferase epsilon (AGPAT5, Q9NUQ2); Phosphatidate cytidylyltransferase 2 (CDS2, O95674); CDP-diacylglycerol--glycerol-3-phosphate 3-phosphatidyltransferase, mitochondrial (PGS1, Q32NB8); Phosphatidylglycerophosphatase and protein-tyrosine phosphatase 1 (PTPMT1, Q8WUK0); Cardiolipin synthase (CRLS1, Q9UJA2); Glycerol-3-phosphate acyltransferase

Genes in the diagram:
GPAM

Metabolites:
Coenzyme A; Cytidine monophosphate; Cytidine triphosphate; Dihydroxyacetone phosphate; Glycerol 3-phosphate; Hydrogen Ion; Isotridecanoyl-CoA; LysoPA(i-13:0/0:0); NAD; NADH; Pentadecanoyl-CoA; PG(16:0/16:0); Phosphate; Pyrophosphate; Water

References:
PMID 16678169, PMID 21173190, PMID 22409430, PMID 16460752, PMID 24549054, PMID 7772607, PMID 14702039, PMID 17974005